Cofactor and Prosthetic Group Biosynthesis in Solitalea canadensis DSM 3403
Subsystem of KBase model GCF_000242635.2, a genome-scale metabolic model of Solitalea canadensis DSM 3403. It holds 5 reactions and 9 genes.
The model file names no subsystems; reactions are grouped by the subsystem or pathway that their identifiers have in BiGG, VMH, KEGG or MetaCyc, so a group may be only a fragment of its pathway.

- S-Adenosyl-L-methionine + S + Dethiobiotin → L-Methionine + H+ + BIOT + 5'-Deoxyadenosine in the cytosol. Biotin synthase (EC 2.8.1.6), encoded by SOLCA_RS08985.
- NADH + H+ + 2-C-methyl-D-erythritol2-4-cyclodiphosphate → H2O + NAD + 1-Hydroxy-2-methyl-2-butenyl 4-diphosphate in the cytosol. 2C-methyl-D-erythritol 2,4 cyclodiphosphate dehydratase, encoded by SOLCA_RS13760.
- ATP + L-Tyrosine + L-Cysteine + 1-deoxy-D-xylulose5-phosphate → H2O + CO2 + PPi + AMP + L-Alanine + 2 H+ + 4-Methyl-5--2-phosphoethyl-thiazole + 4-Hydroxy-benzylalcohol in the cytosol. thiazole phosphate synthesis, encoded by SOLCA_RS09760 and SOLCA_RS17450 and SOLCA_RS18965 and SOLCA_RS18725 and SOLCA_RS18955 and SOLCA_RS08785 and SOLCA_RS11380.
- S-Adenosyl-L-methionine + 2-Demethylmenaquinone 8 → S-Adenosyl-homocysteine + H+ + Menaquinone 8 in the cytosol. S-adenosylmethione:2-demethylmenaquinone methyltransferase, no gene assigned.
- H2O + NAD + AIR → NADH + 2 Formate + 4 H+ + 4-Amino-5-phosphomethyl-2-methylpyrimidine in the cytosol. 4-amino-2-methyl-5-phosphomethylpyrimidine synthetase, no gene assigned.

Genes: SOLCA_RS08985, SOLCA_RS13760, SOLCA_RS09760, SOLCA_RS17450, SOLCA_RS18965, SOLCA_RS18725, SOLCA_RS18955, SOLCA_RS08785, SOLCA_RS11380